One subsystem of AGORA2 Streptococcus agalactiae GB00867, a genome-scale metabolic model of Streptococcus agalactiae GB00867, version 2.01: 19 reactions and 12 genes.

1. beta-fructofuranosidase, EC 3.2.1.26
   Water + Sucrose 6-phosphate => D-Fructose + D-Glucose 6-phosphate  (cytosol)

2. glycogen synthase (ADPGlc), EC 2.4.1.21
   ADP alpha-D-glucoside(2-) => ADP + Glycogen + proton  (cytosol)
   Genes: SAG0342_RS113845

3. glycogen phosphorylase
   Glycogen + hydrogenphosphate => D-Glucose 1-phosphate  (cytosol)
   Genes: SAG0342_RS111180 or glgP [WP_000197731.1]

4. 3 phospho D glyceroyl phosphate alpha D glucose 1 phosphate 6 phosphotransferase
   3-Phospho-D-glyceroyl phosphate + D-Glucose 1-phosphate => 3-Phospho-D-glycerate + Alpha-D-Glucose 1,6-bisphosphate  (cytosol)
   Genes: SAG0342_RS113565

5. D Glucose 1 phosphate D glucose 1 phosphate 6 phosphotransferase irreversible
   2 D-Glucose 1-phosphate + proton => Alpha-D-Glucose 1,6-bisphosphate + D-glucose  (cytosol)
   Genes: WP_001062634.1

6. Sucrose:sucrose 1F-beta-D-fructosyltransferase
   2 Sucrose <=> 1F-beta-D-Fructosylsucrose + D-glucose  (cytosol)
   Genes: SAG0342_RS119730 or WP_000276178.1

7. Maltodextrin phosphorylase (maltopentaose), EC 2.4.1.1
   maltopentaose + hydrogenphosphate <=> D-Glucose 1-phosphate + Maltotetraose  (cytosol)
   Genes: glgP [WP_000197731.1] or SAG0342_RS111180

8. Maltodextrin phosphorylase (maltohexaose), EC 2.4.1.1
   Maltohexaose + hydrogenphosphate <=> D-Glucose 1-phosphate + maltopentaose  (cytosol)
   Genes: SAG0342_RS111180 or glgP [WP_000197731.1]

9. Maltodextrin phosphorylase (maltoheptaose), EC 2.4.1.1
   maltoheptaose + hydrogenphosphate <=> D-Glucose 1-phosphate + Maltohexaose  (cytosol)
   Genes: SAG0342_RS111180 or glgP [WP_000197731.1]

10. Amylomaltase (maltohexaose), EC 2.4.1.25
   Maltose + Maltohexaose => D-glucose + maltoheptaose  (cytosol)
   Genes: SAG0342_RS111185

11. Amylomaltase (maltopentaose), EC 2.4.1.25
   Maltose + maltopentaose => D-glucose + Maltohexaose  (cytosol)
   Genes: SAG0342_RS111185

12. Amylomaltase (maltotetraose), EC 2.4.1.25
   Maltose + Maltotetraose => D-glucose + maltopentaose  (cytosol)
   Genes: SAG0342_RS111185

13. maltose-6-phosphate hydrolase, EC 3.2.1.122
   Water + Maltose 6-phosphate => D-Glucose 6-phosphate + D-glucose  (cytosol)

14. Maltodextrin Glucosidase (Maltotriose), EC 3.2.1.20
   Water + maltotriose => D-glucose + Maltose  (cytosol)

15. Amylomaltase (maltotriose), EC 2.4.1.25
   Maltose + maltotriose => D-glucose + Maltotetraose  (cytosol)
   Genes: SAG0342_RS111185

16. maltose O-acetyltransferase, EC 2.3.1.79
   Acetyl-CoA + Maltose <=> Acetyl-maltose + Coenzyme A  (cytosol)
   Genes: SAG0342_RS113035

17. pullulane hydrolysis by alpha-1,6 pullulanase and alpha-amylase, EC 3.2.1.41
   399 Water + pullulan (n=1200 repeat units, alpha-1,4 and alph-1,6 bounds) => 400 maltotriose  (extracellular space)

18. trehalose-6-phosphate hydrolase, EC 3.2.1.93
   Water + alpha,alpha-Trehalose 6-phosphate => D-Glucose 6-phosphate + D-glucose  (cytosol)
   Genes: SAG0342_RS114915

19. Alpha, Alpha-Trehalase, EC 3.2.1.28
   Water + Trehalose => 2 D-glucose  (cytosol)
   Genes: WP_000966723.1 or SAG0342_RS114595

Subsystem: Starch and sucrose metabolism